One subsystem of SRR9220595.asm1 (Gibbons-Lab/2021_microbiome_course_data), a genome-scale metabolic model of an organism or community that the file does not name: 3 reactions and 9 genes.
The model file names no subsystems; reactions are grouped by the subsystem or pathway that their identifiers have in BiGG, VMH, KEGG or MetaCyc, so a group may be only a fragment of its pathway.

1. Potassium transport out via proton antiport
   H+ [extracellular space] + Potassium [cytosol] => H+ [cytosol] + Potassium [extracellular space]
   Genes: k141_219_71

2. Nitrite transport, extracellular
   Nitrite [cytosol] <=> Nitrite [extracellular space]
   Genes: k141_200_30 or k141_219_37 or k141_335_10 or k141_467_119

3. Cation Diffusion Facilitator (Cdf) Tcdb:2.A.4.2.3
   Zinc [extracellular space] => Zinc [cytosol]
   Genes: k141_139_77 or k141_142_11 or k141_1_57 or k141_504_47

Subsystem: Channel-type facilitator